One subsystem of filtered-Reactions.tbl (DriesClose/Validation-PaRMMoSaHN), a genome-scale metabolic model of an organism or community that the file does not name: 19 reactions and 2 genes.

- CoA + 3-Oxoadipyl-CoA -> Acetyl-CoA + Succinyl-CoA in the cytosol. Succinyl-CoA:acetyl-CoA C-acyltransferase (EC 2.3.1.9, 2.3.1.16), encoded by HFBJIN_02335 or HFBJIN_18645. KEGG R00829; MetaNetX MNXR94967.
- Acetyl-CoA + Propionyl-CoA <-> CoA + 2-Methylacetoacetyl-CoA in the cytosol. acetyl-CoA:propanoyl-CoA 2-C-acetyltransferase (EC 2.3.1.9, 2.3.1.16), encoded by HFBJIN_02335 or HFBJIN_18645. KEGG R00927; MetaNetX MNXR95195.
- Acetyl-CoA + Butyryl-CoA <-> CoA + 3-Oxohexanoyl-CoA in the cytosol. butanoyl-CoA:acetyl-CoA C-butanoyltransferase (EC 2.3.1.9, 2.3.1.16), encoded by HFBJIN_02335 or HFBJIN_18645. KEGG R01177; MetaNetX MNXR95196.
- Acetyl-CoA + Octanoyl-CoA <-> CoA + 3-Oxodecanoyl-CoA in the cytosol. Octanoyl-CoA:acetyl-CoA C-acyltransferase (EC 2.3.1.9, 2.3.1.16), encoded by HFBJIN_02335 or HFBJIN_18645. KEGG R03778; MetaNetX MNXR95198.
- Acetyl-CoA + Myristoyl-CoA <-> CoA + 3-Oxopalmitoyl-CoA in the cytosol. myristoyl-CoA:acetylCoA C-myristoyltransferase (EC 2.3.1.9, 2.3.1.16), encoded by HFBJIN_02335 or HFBJIN_18645. KEGG R03991; MetaNetX MNXR95203.
- Acetyl-CoA + Decanoyl-CoA <-> CoA + 3-Oxododecanoyl-CoA in the cytosol. Decanoyl-CoA:acetyl-CoA C-acyltransferase (EC 2.3.1.9, 2.3.1.16), encoded by HFBJIN_02335 or HFBJIN_18645. KEGG R04742; MetaNetX MNXR95200.
- Acetyl-CoA + Hexanoyl-CoA <-> CoA + 3-Oxooctanoyl-CoA in the cytosol. Hexanoyl-CoA:acetyl-CoA C-acyltransferase (EC 2.3.1.9, 2.3.1.16), encoded by HFBJIN_02335 or HFBJIN_18645. KEGG R04747; MetaNetX MNXR109092.
- CoA + Benzoyl acetyl-CoA <-> H+ + Acetyl-CoA + Benzoyl-CoA in the cytosol. rxn03796 (EC 2.3.1.9, 2.3.1.16), encoded by HFBJIN_02335 or HFBJIN_18645. KEGG R05506; MetaNetX MNXR109642.
- Acetyl-CoA + Acyl-CoA <-> CoA + 3-Oxoacyl-CoA in the cytosol. Acyl-CoA:acetyl-CoA C-acyltransferase (EC 2.3.1.9, 2.3.1.16), encoded by HFBJIN_02335 or HFBJIN_18645. KEGG R00391; MetaNetX MNXR100928.
- Acetyl-CoA + Lauroyl-CoA <-> CoA + 3-Oxotetradecanoyl-CoA in the cytosol. Lauroyl-CoA:acetyl-CoA C-acyltransferase (EC 2.3.1.9, 2.3.1.16), encoded by HFBJIN_02335 or HFBJIN_18645. KEGG R03858; MetaNetX MNXR95201.
- Acetyl-CoA + OPC6-CoA <-> CoA + 3-Oxo-OPC8-CoA in the cytosol. rxn07681 (EC 2.3.1.9, 2.3.1.16), encoded by HFBJIN_02335 or HFBJIN_18645. KEGG R07891; MetaNetX MNXR111474.
- Acetyl-CoA + OPC4-CoA <-> CoA + 3-Oxo-OPC6-CoA in the cytosol. rxn07685 (EC 2.3.1.9, 2.3.1.16), encoded by HFBJIN_02335 or HFBJIN_18645. KEGG R07895; MetaNetX MNXR111478.
- Acetyl-CoA + (+)-7-Isojasmonic acid CoA <-> CoA + 3-Oxo-OPC4-CoA in the cytosol. rxn07689 (EC 2.3.1.9, 2.3.1.16), encoded by HFBJIN_02335 or HFBJIN_18645. KEGG R07899; MetaNetX MNXR111482.
- Acetyl-CoA + (4Z,7Z,10Z,13Z,16Z,19Z)-Docosahexaenoyl-CoA <-> CoA + (6Z,9Z,12Z,15Z,18Z,21Z)-3-Oxotetracosahexa-6,9,12,15,18,21-enoyl-CoA in the cytosol. rxn07727 (EC 2.3.1.9, 2.3.1.16), encoded by HFBJIN_02335 or HFBJIN_18645. KEGG R07937; MetaNetX MNXR111520.
- Acetyl-CoA + (4Z,7Z,10Z,13Z,16Z)-Docosapentaenoyl-CoA <-> CoA + (6Z,9Z,12Z,15Z,18Z)-3-Oxotetracosapenta-6,9,12,15,18-enoyl-CoA in the cytosol. rxn07743 (EC 2.3.1.9, 2.3.1.16), encoded by HFBJIN_02335 or HFBJIN_18645. KEGG R07953; MetaNetX MNXR111536.
- CoA + 7-Methyl-3-oxo-6-octenoyl-CoA <-> Acetyl-CoA + 5-Methylhex-4-enoyl-CoA in the cytosol. 7-methyl-3-oxo-6-octenoyl-CoA:acetyl-CoA C-acyltransferase (EC 2.3.1.9, 2.3.1.16), encoded by HFBJIN_02335 or HFBJIN_18645. KEGG R08091; MetaNetX MNXR111670.
- CoA + 5-Methyl-3-oxo-4-hexenoyl-CoA <-> H+ + Acetyl-CoA + Dimethylacryloyl-CoA in the cytosol. 3-methylcrotonyl-CoA:acetyl-CoA C-acyltransferase (EC 2.3.1.9, 2.3.1.16), encoded by HFBJIN_02335 or HFBJIN_18645. KEGG R08095; MetaNetX MNXR111674.
- CoA + 3alpha,7alpha-Dihydroxy-5beta-24-oxocholestanoyl-CoA -> Propionyl-CoA + Chenodeoxyglycocholoyl-CoA in the cytosol. acetyl-CoA C-acyltransferase, putative / 3-ketoacyl-CoA thiolase, putative (EC 2.3.1.9, 2.3.1.16), encoded by HFBJIN_02335 or HFBJIN_18645.
- CoA + 3-Oxostearoyl-CoA -> H+ + Acetyl-CoA + Palmitoyl-CoA in the cytosol. 3-ketoacyl-CoA thiolase (EC 2.3.1.9, 2.3.1.16), encoded by HFBJIN_02335 or HFBJIN_18645.

Genes: HFBJIN_02335, HFBJIN_18645

Subsystem: 4-oxopentanoate degradation